AGORA2 Salmonella enterica subsp enterica serovar Heidelberg str CFSAN00325: Vitamin B12 metabolism
Organism: Salmonella enterica subsp enterica serovar Heidelberg str CFSAN00325
36 reactions and 28 genes.

1. Cobinamide adenyltransferase, EC 2.5.1.17
   ATP + Cobinamide + proton <=> Adenosyl cobinamide + triphosphate(5-)  (cytosol)
   Genes: CFSAN00325_RS27945
   MetaNetX MNXR81868

2. Adenosyl cobinamide kinase, EC 2.7.1.156
   Adenosyl cobinamide + ATP => Adenosyl cobinamide phosphate + ADP + proton  (cytosol)
   Genes: CFSAN00325_RS31165
   MetaNetX MNXR81559

3. Adenosyl cobinamide phosphate guanyltransferase, EC 2.7.1.156
   Adenosyl cobinamide phosphate + GTP + proton => Adenosine-GDP-cobinamide + Diphosphate  (cytosol)
   Genes: 1182167.3.1497_35.peg
   MetaNetX MNXR356

4. Adenosylcobalamin 5-phosphate synthase, EC 3.1.3.73
   Adenosine-GDP-cobinamide + N1-(alpha-D-ribosyl)-5,6-dimethylbenzimidazole => Adenosylcobalamin + GMP + proton  (cytosol)
   Genes: 1182167.3.1498_37.peg
   MetaNetX MNXR81563

5. Adenosyl cobinamide kinase (GTP), EC 2.7.1.156
   Adenosyl cobinamide + GTP => Adenosyl cobinamide phosphate + GDP + proton  (cytosol)
   Genes: CFSAN00325_RS31165
   MetaNetX MNXR85460

6. NADH cobIIalamin oxidoreductase, EC 1.16.1.4
   2 Cob(I)alamin + proton + Nicotinamide adenine dinucleotide <=> 2 Cob(II)alamin + Nicotinamide adenine dinucleotide - reduced  (cytosol)
   Genes: CFSAN00325_RS30990
   MetaNetX MNXR84736

7. precorrin-3B C17-methyltransferase, EC 2.1.1.131
   S-Adenosyl-L-methionine + cobalt-precorrin 3 => S-Adenosyl-L-homocysteine + cobalt-precorrin 4  (cytosol)
   Genes: 1182167.3.1487_9.peg or 1182167.3.1488_9_24.peg
   MetaNetX MNXR68567

8. S adenosyl L methionine precorrin 1 C methyltransferase
   S-Adenosyl-L-methionine + Precorrin 1 <=> S-Adenosyl-L-homocysteine + dihydrosirohydrochlorin  (cytosol)
   Genes: CFSAN00325_RS35150
   MetaNetX MNXR6043

9. S adenosyl L methionine uroporphyrinogen III C methyltransferase
   S-Adenosyl-L-methionine + Uroporphyrinogen III <=> S-Adenosyl-L-homocysteine + proton + Precorrin 1  (cytosol)
   Genes: CFSAN00325_RS35150
   MetaNetX MNXR5475

10. precorrin-2 C20-methyltransferase, EC 2.1.1.130
   S-Adenosyl-L-methionine + dihydrosirohydrochlorin => S-Adenosyl-L-homocysteine + proton + Precorrin 3 A  (cytosol)
   Genes: 1182167.3.1491.peg
   MetaNetX MNXR4115

11. sirohydrochlorin dehydrogenase (NAD), EC 1.3.1.76, 2.1.1.107
   dihydrosirohydrochlorin + Nicotinamide adenine dinucleotide => proton + Nicotinamide adenine dinucleotide - reduced + sirohydrochlorin  (cytosol)
   Genes: 1182167.3.2357_1_2.peg or 1182167.3.2357_1_2.peg
   MetaNetX MNXR69898

12. sirohydrochlorin cobaltochelatase, irreversible, EC 4.99.1.3
   Co2+ + sirohydrochlorin => cobalt-precorrin 2 + proton  (cytosol)
   Genes: 1182167.3.1490_3.peg
   MetaNetX MNXR85382

13. sirohydrochlorin ferrochelatase, EC 2.1.1.107, 1.3.1.76, 4.99.1.4
   Fe2+ + sirohydrochlorin => 3 proton + Siroheme  (cytosol)
   Genes: CFSAN00325_RS31130 or CFSAN00325_RS35150
   MetaNetX MNXR69900

14. precorrin-4 C11-methyltransferase, EC 2.1.1.133
   S-Adenosyl-L-methionine + cobalt-precorrin 4 => S-Adenosyl-L-homocysteine + cobalt-precorrin 5 + proton  (cytosol)
   MetaNetX MNXR68568

15. precorrin-5 C1-methyltransferase, EC 2.1.1.-
   S-Adenosyl-L-methionine + cobalt-precorrin 5 + Water => Acetaldehyde + S-Adenosyl-L-homocysteine + cobalt-precorrin 6 + proton  (cytosol)
   MetaNetX MNXR68569

16. precorrin-6A reductase, EC 1.3.1.54
   cobalt-precorrin 6 + proton + Nicotinamide adenine dinucleotide phosphate - reduced => cobalt-dihydro-precorrin 6 + Nicotinamide adenine dinucleotide phosphate  (cytosol)
   Genes: 1182167.3.1489_15.peg
   MetaNetX MNXR82030

17. precorrin-6Y C5,15-methyltransferase (decarboxylating), EC 2.1.1.132
   2 S-Adenosyl-L-methionine + cobalt-dihydro-precorrin 6 => 2 S-Adenosyl-L-homocysteine + Carbon dioxide + cobalt-precorrin 8 + proton  (cytosol)
   Genes: 1182167.3.1484_21.peg
   MetaNetX MNXR71639

18. precorrin-8X methylmutase, EC 5.4.1.2
   cobalt-precorrin 8 <=> Cobyrinate  (cytosol)
   Genes: 1182167.3.1482_24.peg or 1182167.3.1488_9_24.peg
   MetaNetX MNXR82041

19. Cob(II)yrinate a,c-diamide synthase (glutamine-hydrolysing), EC 6.3.1.-
   2 ATP + Cobyrinate + 2 L-glutamine + Water => 2 ADP + Cob(II)yrinate a,c diamide + 2 L-glutamate + proton + Diphosphate  (cytosol)
   Genes: 1182167.3.1480_27.peg
   MetaNetX MNXR82083

20. cob(II)yrinic acid a,c-diamide reductase, EC 1.16.8.1
   2 Cob(II)yrinate a,c diamide + Nicotinamide adenine dinucleotide - reduced => 2 Cob(I)yrinate a,c diamide + proton + Nicotinamide adenine dinucleotide  (cytosol)
   MetaNetX MNXR71302

21. cob(I)yrinic acid a,c-diamide adenosyltransferase, EC 2.5.1.17
   ATP + Cob(I)yrinate a,c diamide + proton => Adenosyl cobyrinate diamide + triphosphate(5-)  (cytosol)
   Genes: 1182167.3.1465_31.peg or 1182167.3.803_29.peg
   MetaNetX MNXR82082

22. adenosylcobyric acid synthase (glutamine-hydrolysing), EC 6.3.5.10
   Adenosyl cobyrinate diamide + 4 ATP + 4 L-glutamine + 4 Water => adenosyl-cobyric acid + 4 ADP + 4 L-glutamate + 4 proton + 4 hydrogenphosphate  (cytosol)
   Genes: 1182167.3.1496.peg
   MetaNetX MNXR81554

23. adenosylcobinamide-phosphate synthase, EC 6.3.1.10
   adenosyl-cobyric acid + 1-Aminopropan-2-ol + ATP => Adenosyl cobinamide + ADP + proton + hydrogenphosphate  (cytosol)
   Genes: 1182167.3.419.peg
   MetaNetX MNXR81553

24. adenosylcobinamide-phosphate synthase, EC 6.3.1.10
   adenosyl-cobyric acid + D-1-Aminopropan-2-ol O-phosphate + ATP => Adenosyl cobinamide phosphate + ADP + proton + hydrogenphosphate  (cytosol)
   Genes: 1182167.3.1481_33.peg
   MetaNetX MNXR469

25. Precorrin-5 C1-methyltransferase, step 2
   S-Adenosyl-L-methionine + Cobalt-precorrin-5b => S-Adenosyl-L-homocysteine + cobalt-precorrin 6  (cytosol)
   Genes: 1182167.3.1483_13.peg
   MetaNetX MNXR71638

26. Oxygen Independent coproporphyrinogen-III oxidase, EC 1.3.99.22
   2 S-Adenosyl-L-methionine + Coproporphyrinogen III => 2 Carbon dioxide + 2 5-Deoxyadenosine + 2 L-methionine + Protoporphyrinogen IX  (cytosol)
   Genes: CFSAN00325_RS36135
   MetaNetX MNXR1273

27. protoporphyrinogen oxidase (anaerobic), EC 1.3.3.4
   3 Fumarate + Protoporphyrinogen IX => Protoporphyrin + 3 Succinate  (cytosol)
   Genes: CFSAN00325_RS37540
   MetaNetX MNXR69778

28. L threonine kinase, EC 2.7.1.177
   ATP + L-threonine => ADP + proton + L-Threonine O-3-phosphate  (cytosol)
   MetaNetX MNXR27465

29. threonine-phosphate decarboxylase, EC 4.1.1.81
   proton + L-Threonine O-3-phosphate => D-1-Aminopropan-2-ol O-phosphate + Carbon dioxide  (cytosol)
   Genes: 1182167.3.4285.peg
   MetaNetX MNXR5061

30. precorrin-3B C17-methyltransferase, EC 2.1.1.131
   S-Adenosyl-L-methionine + Precorrin 3B => S-Adenosyl-L-homocysteine + 3 proton + Precorrin 4  (cytosol)
   Genes: 1182167.3.1487_9.peg or 1182167.3.1488_9_24.peg
   MetaNetX MNXR4114

31. precorrin-4 C11-methyltransferase, EC 2.1.1.133
   S-Adenosyl-L-methionine + Precorrin 4 => S-Adenosyl-L-homocysteine + proton + Precorrin 5  (cytosol)
   Genes: 1182167.3.1486.peg
   MetaNetX MNXR4113

32. precorrin-6A reductase, EC 1.3.1.54
   proton + Nicotinamide adenine dinucleotide phosphate - reduced + Precorrin 6A => Nicotinamide adenine dinucleotide phosphate + Precorrin 6B  (cytosol)
   Genes: 1182167.3.1489_15.peg
   MetaNetX MNXR83575

33. precorrin-6Y C5,15-methyltransferase (decarboxylating), EC 2.1.1.132
   2 S-Adenosyl-L-methionine + Precorrin 6B => 2 S-Adenosyl-L-homocysteine + Carbon dioxide + 2 proton + Precorrin 8  (cytosol)
   Genes: 1182167.3.1485_17.peg
   MetaNetX MNXR82040

34. precorrin-8X methylmutase, EC 5.4.1.2
   proton + Precorrin 8 => Hydrogenobyrinate  (cytosol)
   Genes: 1182167.3.1482_24.peg or 1182167.3.1488_9_24.peg
   MetaNetX MNXR83577

35. Hydrogenobyrinate  <=> Hydrogenobyrinate a,c diamide, EC 6.3.5.9, 6.3.5.11
   2 ATP + 2 L-glutamine + Water + Hydrogenobyrinate => 2 ADP + 2 L-glutamate + proton + Hydrogenobyrinate a,c diamide + Diphosphate  (cytosol)
   Genes: 1182167.3.1480_27.peg
   MetaNetX MNXR69835

36. alpha-ribazole 5-phosphate phosphatase, EC 3.1.3.-
   N1-(5-Phospho-alpha-D-ribosyl)-5,6-dimethylbenzimidazole + Water => hydrogenphosphate + N1-(alpha-D-ribosyl)-5,6-dimethylbenzimidazole  (cytosol)
   Genes: CFSAN00325_RS44145
   MetaNetX MNXR4671